GCA_001729785.1 (dienerlab/2026_strain_course): L-lactaldehyde degradation (anaerobic)
Organism: an organism or community that the file does not name
4 reactions and 1 gene.

1. 1,2-Ethanediol:NAD+ oxidoreductase (rxn01305_c0), EC 1.1.1.77
   NAD + 1,2-Ethanediol ⇌ H+ + NADH + Glycolaldehyde  (cytosol)
   Genes: CP017183_1_4234

2. Propane-1,2-diol:NAD+ oxidoreductase (rxn01615_c0), EC 1.1.1.77
   NAD + 1,2-Propanediol ⇌ H+ + NADH + L-Lactaldehyde  (cytosol)
   Genes: CP017183_1_4234

3. (S)-Propane-1,2-diol:NAD+ oxidoreductase (rxn15317_c0), EC 1.1.1.77
   NAD + (2S)-propane-1,2-diol ⇌ H+ + NADH + L-Lactaldehyde  (cytosol)
   Genes: CP017183_1_4234

4. (R)-Propane-1,2-diol:NAD+ oxidoreductase (rxn02209_c0), EC 1.1.1.77
   NAD + (R)-1,2-Propanediol ⇌ H+ + NADH + D-Lactaldehyde  (cytosol)
   Genes: CP017183_1_4234